Starch and sucrose metabolism in Ligilactobacillus salivarius str. Ren
Subsystem of Lactobacillus salivarius str. Ren (Tjmoutinho/Lactobacillus), a genome-scale metabolic model of Ligilactobacillus salivarius str. Ren. It holds 6 reactions and 7 genes.
The model file names no subsystems; reactions are grouped by the subsystem or pathway that their identifiers have in BiGG, VMH, KEGG or MetaCyc, so a group may be only a fragment of its pathway.

1. ATP:alpha-D-glucose-1-phosphate adenylyltransferase (rxn00695_c), EC 2.7.7.27
   ATP + Glucose-1-phosphate <-> PPi + ADPglucose  (cytosol)
   Genes: 1194971_._3_._peg_._1230 and 1194971_._3_._peg_._1231

2. alpha,alpha-Trehalose:orthophosphate beta-D-glucosyltransferase (rxn01966_c), EC 2.4.1.64
   Phosphate + TRHL <-> D-Glucose + beta-D-Glucose 1-phosphate  (cytosol)
   Genes: 1194971_._3_._peg_._1218

3. Maltose:phosphate 1-beta-D-glucosyltransferase (rxn01132_c), EC 2.4.1.8
   Phosphate + Maltose <-> D-Glucose + beta-D-Glucose 1-phosphate  (cytosol)
   Genes: 1194971_._3_._peg_._1218

4. alpha,alpha-Trehalose-6-phosphate phosphoglucohydrolase (rxn00606_c), EC 3.2.1.122, 3.2.1.93
   H2O + Trehalose 6-phosphate <-> D-Glucose + D-glucose-6-phosphate  (cytosol)
   Genes: 1194971_._3_._peg_._1440 or 1194971_._3_._peg_._1647

5. beta-D-Glucose 1-phosphate 1,6-phosphomutase (rxn01967_c), EC 5.4.2.6
   beta-D-Glucose 1-phosphate <-> beta-D-Glucose 6-phosphate  (cytosol)
   Genes: 1194971_._3_._peg_._1217 or 1194971_._3_._peg_._1217

6. 3-phospho-D-glyceroyl-phosphate:alpha-D-glucose-1-phosphate 6-phosphotransferase (rxn01215_c), EC 2.7.1.106
   H+ + Glucose-1-phosphate + 1,3-Bisphospho-D-glycerate <-> 3-Phosphoglycerate + alpha-D-glucose-1,6-biphosphate  (cytosol)
   Genes: 1194971_._3_._peg_._814